One subsystem of AGORA2 Staphylococcus epidermidis NIHLM057, a genome-scale metabolic model of Staphylococcus epidermidis NIHLM057, version 2.01: 176 reactions and 66 genes (part 2 of 2).

- 1-isohexadecanoyl-sn-glycerol 3-phosphate (14-methyl-pentadecanoyl, iso-C16) + fa6coa,Iso-C16:0 CoA Isohexadecanoyl-CoA → Coenzyme A + proton + 1,2-diisohexadecanoyl-sn-glycerol 3-phosphate (14-methyl-pentadecanoyl, iso-C16) in the cytosol. isohexadecanoyl-1-acylglycerol-3-phosphate O-acyltransferase (EC 2.3.1.51), encoded by WP_002446687.1 or HMPREF9989_RS06945.
- CTP + proton + 1,2-diisohexadecanoyl-sn-glycerol 3-phosphate (14-methyl-pentadecanoyl, iso-C16) → CDP-1,2-diisohexadecanoylglycerol (14-methyl-pentadecanoyl, iso-C16) + Diphosphate in the cytosol. isohexadecanoyl-phosphatidate cytidylyltransferase (EC 2.7.7.41), encoded by EQW00_RS07940 [WP_001829499.1] or HMPREF9989_RS01500.
- CDP-1,2-diisohexadecanoylglycerol (14-methyl-pentadecanoyl, iso-C16) + Glycerol 3-phosphate → CMP + proton + Phosphatidylglycerophosphate (14-methylpentadecanoyl, iso-C16) in the cytosol. isohexadecanoyl-CDPdiacylglycerolsn-glycerol-3-phosphate 3-phosphatidyltransferase (EC 2.7.8.5), encoded by WP_002446313.1 or HMPREF9989_RS01365.
- Glycerol 3-phosphate + fa11coa, Iso-C17:0 CoA Isoheptadecanoyl-CoA → 1-isoheptadecanoyl-sn-glycerol 3-phosphate (15-methyl-hexadecanoyl, iso-C17) + Coenzyme A in the cytosol. isoheptadecanoyl-glycerol-3-phosphate O-acyltransferase (EC 2.3.1.15), encoded by plsY [WP_002439653.1] or (HMPREF9989_RS03700 and HMPREF9989_RS10470).
- 1-isoheptadecanoyl-sn-glycerol 3-phosphate (15-methyl-hexadecanoyl, iso-C17) + fa11coa, Iso-C17:0 CoA Isoheptadecanoyl-CoA → Coenzyme A + 1,2-diisoheptadecanoyl-sn-glycerol 3-phosphate (15-methyl-hexadecanoyl, iso-C17) in the cytosol. isoheptadecanoyl-1-acylglycerol-3-phosphate O-acyltransferase (EC 2.3.1.51), encoded by HMPREF9989_RS06945 or WP_002446687.1.
- CTP + proton + 1,2-diisoheptadecanoyl-sn-glycerol 3-phosphate (15-methyl-hexadecanoyl, iso-C17) → CDP-1,2-diisoheptadecanoylglycerol (15-methyl-hexadecanoyl, iso-C17) + Diphosphate in the cytosol. isoheptadecanoyl-phosphatidate cytidylyltransferase (EC 2.7.7.41), encoded by HMPREF9989_RS01500 or EQW00_RS07940 [WP_001829499.1].
- CDP-1,2-diisoheptadecanoylglycerol (15-methyl-hexadecanoyl, iso-C17) + Glycerol 3-phosphate → CMP + proton + Phosphatidylglycerophosphate (15-methyl-hexadecanoyl, iso-C17) in the cytosol. isoheptadecanoyl-CDPdiacylglycerolsn-glycerol-3-phosphate 3-phosphatidyltransferase (EC 2.7.8.5), encoded by HMPREF9989_RS01365 or WP_002446313.1.
- Water + Phosphatidylglycerophosphate (15-methyl-hexadecanoyl, iso-C17) → Phosphatidylglycerol (15-methyl-hexadecanoyl, iso-C17) + hydrogenphosphate in the cytosol. isoheptadecanoyl-Phosphatidylglycerophosphate phosphohydrolase (EC 3.1.3.27), no gene assigned.
- CDP-1,2-diisoheptadecanoylglycerol (15-methyl-hexadecanoyl, iso-C17) + L-serine → CMP + proton + Phosphatidylserine (15-methyl-hexadecanoyl, iso-C17) in the cytosol. isoheptadecanoyl-CDPdiacylglycerol-serine O-phosphatidyltransferase (EC 2.7.8.8), no gene assigned.
- proton + Phosphatidylserine (15-methyl-hexadecanoyl, iso-C17) → Carbon dioxide + Phosphatidylethanolamine (15-methyl-hexadecanoyl, iso-C17) in the cytosol. isoheptadecanoyl-phosphatidylserine decarboxylase (EC 4.1.1.65), no gene assigned.
- Water + 1,2-diisoheptadecanoyl-sn-glycerol 3-phosphate (15-methyl-hexadecanoyl, iso-C17) → 1,2-Diisoheptadecanoyl-sn-glycerol + hydrogenphosphate in the cytosol. isoheptadecanoyl-phosphatidic acid phosphatase (EC 3.1.3.4), no gene assigned.
- 1,2-Diisoheptadecanoyl-sn-glycerol + ATP → ADP + proton + 1,2-diisoheptadecanoyl-sn-glycerol 3-phosphate (15-methyl-hexadecanoyl, iso-C17) in the cytosol. isoheptadecanoyl-Diacylglycerol kinase (EC 2.7.1.107), encoded by WP_002497013.1 or HMPREF9989_RS08210 or WP_002446556.1.
- CTP + Glycerol 3-phosphate + proton → CDPglycerol + Diphosphate in the cytosol. glycerol-3-phosphate cytidylyltransferase (EC 2.7.7.39), encoded by HMPREF9989_RS03065 or tagD [WP_001833002.1].
- Glycerol 3-phosphate + Nicotinamide adenine dinucleotide ⇌ Dihydroxyacetone phosphate + proton + Nicotinamide adenine dinucleotide - reduced in the cytosol. Glycerol-3-Phosphate Dehydrogenase (NAD) (EC 1.1.1.94), encoded by HMPREF9989_RS07770 or HMPREF9989_RS07770.
- Dihydroxyacetone phosphate + Water → glycerone + hydrogenphosphate in the cytosol. Alkaline Phosphatase (EC 3.1.3.1), encoded by WP_002447122.1 or HMPREF9989_RS05995 or WP_002496676.1.
- Glycerol 3-phosphate + Nicotinamide adenine dinucleotide phosphate → Dihydroxyacetone phosphate + proton + Nicotinamide adenine dinucleotide phosphate - reduced in the cytosol. glycerol-3-phosphate dehydrogenase (NADP) (EC 1.1.1.94), encoded by HMPREF9989_RS07770 or HMPREF9989_RS07770.
- Glycerol 3-phosphate + Ubiquinone-8 → Dihydroxyacetone phosphate + Ubiquinol-8 in the cytosol. glycerol-3-phosphate dehydrogenase (ubiquinone-8) (EC 1.1.99.5), encoded by WP_002457340.1 or WP_002446477.1.
- Glycerol 3-phosphate + Menaquinone 8 → Dihydroxyacetone phosphate + Menaquinol 8 in the cytosol. glycerol-3-phosphate dehydrogenase (menaquinone-8) (EC 1.1.99.5), encoded by HMPREF9989_RS01275.
- 2-Demethylmenaquinone 8 + Glycerol 3-phosphate → 2-Demethylmenaquinol 8 + Dihydroxyacetone phosphate in the cytosol. glycerol-3-phosphate dehydrogenase (demethylmenaquinone-8) (EC 1.1.99.5), encoded by HMPREF9989_RS01275.
- Flavin adenine dinucleotide oxidized + Glycerol 3-phosphate → Dihydroxyacetone phosphate + Flavin adenine dinucleotide reduced in the cytosol. glycerol 3 phosphate dehydrogenase FAD irreversible, encoded by HMPREF9989_RS01275 or (WP_002457340.1 or WP_002446477.1).
- Glycerophosphodiester + Water ⇌ Glycerol 3-phosphate + proton + alcohol in the cytosol. Glycerophosphodiester glycerophosphohydrolase, encoded by WP_002446681.1.
- CDP-1,2-dioctadecanoylglycerol + L-serine → CMP + proton + phosphatidylserine (dioctadecanoyl, n-C18:0) in the cytosol. Phosphatidylserine syntase (n-C18:0) (EC 2.7.8.8), no gene assigned.
- proton + phosphatidylserine (dioctadecanoyl, n-C18:0) → Carbon dioxide + phosphatidylethanolamine (dioctadecanoyl, n-C18:0) in the cytosol. Phosphatidylserine decarboxylase (n-C18:0) (EC 4.1.1.65), no gene assigned.
- 1,2-Dianteisopentadecanoyl-sn-glycerol + UDPglucose ⇌ proton + Monoglucosyl-1,2 dianteisopentadecanoylglycerol + UDP in the cytosol. anteisopentadecanoyl-UDP-glucosyltransferase (monoglucosyl), encoded by HMPREF9989_RS04610.
- Monoglucosyl-1,2 dianteisopentadecanoylglycerol + UDPglucose ⇌ Diglucosyl-1,2 dianteisopentadecanoylglycerol + proton + UDP in the cytosol. anteisopentadecanoyl-UDP-glucosyltransferase (diglucosyl), encoded by HMPREF9989_RS04610.
- N-Acyl-L-amino acid + Water ⇌ R total + proton + L-2-Amino acid in the cytosol. N-Acyl-L-amino-acid amidohydrolase, encoded by WP_002458109.1 or WP_002496630.1.
- D-Galactosyldiacylglycerol + 2 Water ⇌ Galactosylglycerol + 2 R total + 2 proton in the cytosol. 1,2-Diacyl-3-beta-D-galactosyl-sn-glycerol acylhydrolase, encoded by HMPREF9989_RS05365 or HMPREF9989_RS05525.
- Acetyl-CoA + Water + 2,3,4,5-Tetrahydrodipicolinate ⇌ N Acetyl L 2 amino 6 oxopimelate + Coenzyme A in the cytosol. apolipoprotein N acyl transferase (EC 2.3.1.-), encoded by 979205.3.862.peg.
- ATP + Coenzyme A + Pimelate → AMP + Pimeloyl-CoA + Diphosphate in the cytosol. 6-carboxyhexanoate-CoA ligase (EC 6.2.1.14), no gene assigned.
- CTP + D-Fructose 6-phosphate ⇌ CDP + D-Fructose 1,6-bisphosphate + proton in the cytosol. CTP:D-fructose-6-phosphate 1-phosphotransferase, encoded by HMPREF9989_RS09150 or WP_002456016.1 or HMPREF9989_RS09155.
- 1,2-Diacyl-sn-glycerol (didodecanoyl, n-C12:0) + ATP → ADP + proton + 1,2-didodecanoyl-sn-glycerol 3-phosphate in the cytosol. diacylglycerol kinase (n-C12:0) (EC 2.7.1.107), encoded by HMPREF9989_RS08210 or WP_002497013.1 or WP_002446556.1.
- 1,2-Diacyl-sn-glycerol (ditetradecanoyl, n-C14:0) + ATP → ADP + proton + 1,2-ditetradecanoyl-sn-glycerol 3-phosphate in the cytosol. diacylglycerol kinase (n-C14:0) (EC 2.7.1.107), encoded by HMPREF9989_RS08210 or WP_002497013.1 or WP_002446556.1.
- 1,2-Diacyl-sn-glycerol (ditetradec-7-enoyl, n-C14:1) + ATP → ADP + proton + 1,2-ditetradec-7-enoyl-sn-glycerol 3-phosphate in the cytosol. diacylglycerol kinase (n-C14:1) (EC 2.7.1.107), encoded by WP_002446556.1 or HMPREF9989_RS08210 or WP_002497013.1.
- 1,2-Diacyl-sn-glycerol (dihexadecanoyl, n-C16:0) + ATP → ADP + proton + 1,2-dihexadecanoyl-sn-glycerol 3-phosphate in the cytosol. diacylglycerol kinase (n-C16:0) (EC 2.7.1.107), encoded by WP_002446556.1 or WP_002497013.1 or HMPREF9989_RS08210.
- 1,2-Diacyl-sn-glycerol (dihexadec-9-enoyl, n-C16:1) + ATP → ADP + proton + 1,2-dihexadec-9-enoyl-sn-glycerol 3-phosphate in the cytosol. diacylglycerol kinase (n-C16:1) (EC 2.7.1.107), encoded by WP_002446556.1 or WP_002497013.1 or HMPREF9989_RS08210.
- 1,2-Diacyl-sn-glycerol (dioctadec-11-enoyl, n-C18:1) + ATP → ADP + proton + 1,2-dioctadec-11-enoyl-sn-glycerol 3-phosphate in the cytosol. diacylglycerol kinase (n-C18:1) (EC 2.7.1.107), encoded by HMPREF9989_RS08210 or WP_002497013.1 or WP_002446556.1.
- (2-Aminoethyl)phosphonate + CTP + proton → CMP-2-aminoethylphosphonate + Diphosphate in the cytosol. Ethanolamine-Phosphate Cytidylyltransferase (EC 2.7.7.14), encoded by HMPREF9989_RS06360.
- Glycerol 1,2-cyclic phosphate + Water ⇌ DL-Glyceryl 1-phosphate in the cytosol. Glycerol 1,2-cyclic phosphate 2-glycerophosphohydrolase, encoded by WP_002446681.1.
- sn-Glycero-3-phosphocholine + Water → Choline + Glycerol 3-phosphate + proton in the cytosol. Glycerophosphodiester Phosphodiesterase (Glycerophosphocholine) (EC 3.1.4.2, 3.1.4.46), encoded by (HMPREF9989_RS06915 or HMPREF9989_RS12170 or WP_000958858.1 or WP_002496486.1 or HMPREF9989_RS04115 or WP_002446049.1) or HMPREF9989_RS04845 or WP_002446681.1.
- Choline + Nicotinamide adenine dinucleotide phosphate ⇌ betaine aldehyde + proton + Nicotinamide adenine dinucleotide phosphate - reduced in the cytosol. Choline dehydrogenase (NADP), encoded by HMPREF9989_RS00600 or HMPREF9989_RS10650 or WP_002458223.1 or WP_002474903.1.
- ATP + Choline → ADP + choline phosphate(1-) + proton in the cytosol. Choline Kinase (EC 2.7.1.32), encoded by HMPREF9989_RS08980 or WP_002490263.1.
- cholesterol + Phosphatidylcholine → lysophosphatidylcholine + cholesterol ester in the cytosol. Phosphatidylcholine:Sterol O-Acyltransferase (EC 2.3.1.43), encoded by WP_002490407.1 or HMPREF9989_RS05070.
- 2-Acyl-Sn-Glycero-3-Phosphocholine ⇌ lysophosphatidylcholine in the cytosol. Lysolecithin 2,3-acylmutase, encoded by HMPREF9989_RS09815 or HMPREF9989_RS02255 or WP_002496996.1.
- 1-(1-Alkenyl)-Sn-Glycero-3-Phosphoethanolamine + Water → 1-(1-Alkenyl)-Sn-Glycerol + O-phosphonatoethanaminium(1-) + proton in the cytosol. Lysoplasmalogen Ethanolamine Phosphohydrolase (EC 3.1.4.38), encoded by WP_033862614.1.
- CTP + O-phosphonatoethanaminium(1-) + proton → CDP-ethanolamine(1-) + Diphosphate in the cytosol. Phosphoethanolamine Cytidyltransferase (EC 2.7.7.14), encoded by HMPREF9989_RS06360.
- 1-alkyl 2-acylglycerol + CDP-ethanolamine(1-) + proton → 1-alkyl 2-acylglycerol 3-phosphoethanolamine + CMP + Water in the cytosol. Alkyl Acylglycerol Phosphoethanolamine Transferase, encoded by HMPREF9989_RS03935 or WP_002446226.1.
- S-Adenosyl-L-methionine + O-phosphonatoethanaminium(1-) ⇌ N-methylethanolaminium phosphate(1-) + S-Adenosyl-L-homocysteine + proton in the cytosol. S-Adenosyl-L-Methionine:Ethanolamine-Phosphate N-Methyltransferase (EC 2.1.1.103), encoded by WP_002490626.1.
- N-methylethanolaminium phosphate(1-) + CTP + proton ⇌ CDP-N-methylethanolamine + Diphosphate in the cytosol. CTP:N-methylethanolamine-phosphate cytidylyltransferase, encoded by HMPREF9989_RS09185 or WP_002445744.1.
- 1,2-Dianteisopentadecanoyl-sn-glycerol + ATP → ADP + proton + 1,2-dianteisopentadecanoyl-sn-glycerol 3-phosphate (12-methyl-tetradecanoyl, anteiso-C15) in the cytosol. anteisopentadecanoyl-Diacylglycerol kinase (EC 2.7.1.107), encoded by WP_002497013.1 or HMPREF9989_RS08210 or WP_002446556.1.
- 1,2-Diisohexadecanoyl-sn-glycerol + ATP → ADP + proton + 1,2-diisohexadecanoyl-sn-glycerol 3-phosphate (14-methyl-pentadecanoyl, iso-C16) in the cytosol. isohexadecanoyl-Diacylglycerol kinase (EC 2.7.1.107), encoded by WP_002497013.1 or HMPREF9989_RS08210 or WP_002446556.1.
- 1,2-Diisopentadecanoyl-sn-glycerol + ATP → ADP + proton + 1,2-diisopentadecanoyl-sn-glycerol 3-phosphate (13-methyl-tetradecanoyl, iso-C15) in the cytosol. isopentadecanoyl-Diacylglycerol kinase (EC 2.7.1.107), encoded by HMPREF9989_RS08210 or WP_002497013.1 or WP_002446556.1.
- 1,2-Diisotetradecanoyl-sn-glycerol + ATP → ADP + proton + 1,2-diisotetradecanoyl-sn-glycerol 3-phosphate (12-methyl-tridecanoyl, iso-C14) in the cytosol. isotetradecanoyl-Diacylglycerol kinase (EC 2.7.1.107), encoded by WP_002446556.1 or WP_002497013.1 or HMPREF9989_RS08210.
- 1-Acyl-sn-glycero-3-phosphoethanolamine (n-C12:0) + Water → laurate + sn-Glycero-3-phosphoethanolamine + proton in the cytosol. Lysophospholipase L1 (2-acylglycerophosphoethanolamine, n-C12:0) (EC 3.1.1.5), encoded by HMPREF9989_RS07105 or WP_002496796.1 or WP_002496218.1 or HMPREF9989_RS01270.
- sn-Glycero-3-phosphoethanolamine + Water → Ethanolamine + Glycerol 3-phosphate + proton in the cytosol. Glycerophosphodiester phosphodiesterase (Glycerophosphoethanolamine) (EC 3.1.4.46), encoded by (HMPREF9989_RS06915 or HMPREF9989_RS12170 or WP_000958858.1 or WP_002496486.1 or HMPREF9989_RS04115 or WP_002446049.1) or HMPREF9989_RS04845 or WP_002446681.1.
- 1-Acyl-sn-glycero-3-phosphoethanolamine (n-C14:0) + Water → sn-Glycero-3-phosphoethanolamine + proton + tetradecanoate (n-C14:0) in the cytosol. Lysophospholipase L1 (2-acylglycerophosphoethanolamine, n-C14:0) (EC 3.1.1.5), encoded by WP_002496796.1 or HMPREF9989_RS01270 or WP_002496218.1 or HMPREF9989_RS07105.
- 1-Acyl-sn-glycero-3-phosphoethanolamine (n-C14:1) + Water → sn-Glycero-3-phosphoethanolamine + proton + tetradecenoate (n-C14:1) in the cytosol. Lysophospholipase L1 (2-acylglycerophosphoethanolamine, n-C14:1) (EC 3.1.1.5), encoded by HMPREF9989_RS07105 or HMPREF9989_RS01270 or WP_002496218.1 or WP_002496796.1.
- 1-Acyl-sn-glycero-3-phosphoethanolamine (n-C16:0) + Water → sn-Glycero-3-phosphoethanolamine + proton + Hexadecanoate (n-C16:0) in the cytosol. Lysophospholipase L1 (2-acylglycerophosphoethanolamine, n-C16:0) (EC 3.1.1.5), encoded by WP_002496218.1 or HMPREF9989_RS01270 or WP_002496796.1 or HMPREF9989_RS07105.
- 1-Acyl-sn-glycero-3-phosphoethanolamine (n-C16:1) + Water → sn-Glycero-3-phosphoethanolamine + proton + Hexadecenoate (n-C16:1) in the cytosol. Lysophospholipase L1 (2-acylglycerophosphoethanolamine, n-C16:1) (EC 3.1.1.5), encoded by WP_002496218.1 or HMPREF9989_RS01270 or WP_002496796.1 or HMPREF9989_RS07105.
- 1-Acyl-sn-glycero-3-phosphoethanolamine (n-C18:0) + Water → sn-Glycero-3-phosphoethanolamine + proton + octadecanoate (n-C18:0) in the cytosol. Lysophospholipase L1 (2-acylglycerophosphoethanolamine, n-C18:0) (EC 3.1.1.5), encoded by HMPREF9989_RS07105 or WP_002496796.1 or HMPREF9989_RS01270 or WP_002496218.1.
- 1-Acyl-sn-glycero-3-phosphoethanolamine (n-C18:1) + Water → sn-Glycero-3-phosphoethanolamine + proton + octadecenoate (n-C18:1) in the cytosol. Lysophospholipase L1 (2-acylglycerophosphoethanolamine, n-C18:1) (EC 3.1.1.5), encoded by WP_002496218.1 or HMPREF9989_RS01270 or WP_002496796.1 or HMPREF9989_RS07105.
- 1-Acyl-sn-glycero-3-phosphoglycerol (n-C12:0) + Water → laurate + Glycerophosphoglycerol + proton in the cytosol. Lysophospholipase L1 (2-acylglycerophosphoglycerol, n-C12:0) (EC 3.1.1.5), encoded by HMPREF9989_RS07105 or HMPREF9989_RS01270 or WP_002496218.1 or WP_002496796.1.
- Glycerophosphoglycerol + Water → Glycerol 3-phosphate + Glycerol + proton in the cytosol. Glycerophosphodiester phosphodiesterase (Glycerophosphoglycerol) (EC 3.1.4.46), encoded by (HMPREF9989_RS12170 or HMPREF9989_RS06915 or HMPREF9989_RS04115 or WP_002446049.1 or WP_002496486.1 or WP_000958858.1) or HMPREF9989_RS04845.
- 1-Acyl-sn-glycero-3-phosphoglycerol (n-C14:0) + Water → Glycerophosphoglycerol + proton + tetradecanoate (n-C14:0) in the cytosol. Lysophospholipase L1 (2-acylglycerophosphoglycerol, n-C14:0) (EC 3.1.1.5), encoded by HMPREF9989_RS01270 or WP_002496218.1 or WP_002496796.1 or HMPREF9989_RS07105.
- 1-Acyl-sn-glycero-3-phosphoglycerol (n-C14:1) + Water → Glycerophosphoglycerol + proton + tetradecenoate (n-C14:1) in the cytosol. Lysophospholipase L1 (2-acylglycerophosphoglycerol, n-C14:1) (EC 3.1.1.5), encoded by HMPREF9989_RS01270 or WP_002496218.1 or WP_002496796.1 or HMPREF9989_RS07105.
- 1-Acyl-sn-glycero-3-phosphoglycerol (n-C16:0) + Water → Glycerophosphoglycerol + proton + Hexadecanoate (n-C16:0) in the cytosol. Lysophospholipase L1 (2-acylglycerophosphoglycerol, n-C16:0) (EC 3.1.1.5), encoded by HMPREF9989_RS07105 or WP_002496796.1 or WP_002496218.1 or HMPREF9989_RS01270.
- 1-Acyl-sn-glycero-3-phosphoglycerol (n-C16:1) + Water → Glycerophosphoglycerol + proton + Hexadecenoate (n-C16:1) in the cytosol. Lysophospholipase L1 (2-acylglycerophosphoglycerol, n-C16:1) (EC 3.1.1.5), encoded by HMPREF9989_RS07105 or WP_002496796.1 or WP_002496218.1 or HMPREF9989_RS01270.
- 1-Acyl-sn-glycero-3-phosphoglycerol (n-C18:0) + Water → Glycerophosphoglycerol + proton + octadecanoate (n-C18:0) in the cytosol. Lysophospholipase L1 (2-acylglycerophosphoglycerol, n-C18:0) (EC 3.1.1.5), encoded by HMPREF9989_RS07105 or WP_002496218.1 or HMPREF9989_RS01270 or WP_002496796.1.
- 1-Acyl-sn-glycero-3-phosphoglycerol (n-C18:1) + Water → Glycerophosphoglycerol + proton + octadecenoate (n-C18:1) in the cytosol. Lysophospholipase L1 (2-acylglycerophosphoglycerol, n-C18:1) (EC 3.1.1.5), encoded by HMPREF9989_RS07105 or WP_002496796.1 or HMPREF9989_RS01270 or WP_002496218.1.
- 2-dodecanoyl-sn-glycerol 3-phosphate + Water → laurate + Glycerol 3-phosphate + 2 proton in the cytosol. Lysophospholipase L2 (2-acylglycerophosphotidate, n-C12:0) (EC 3.1.1.5), encoded by WP_002496796.1 or HMPREF9989_RS01270 or WP_002496218.1 or HMPREF9989_RS07105.
- 2-tetradecanoyl-sn-glycerol 3-phosphate + Water → Glycerol 3-phosphate + 2 proton + tetradecanoate (n-C14:0) in the cytosol. Lysophospholipase L2 (2-acylglycerophosphotidate, n-C14:0) (EC 3.1.1.5), encoded by HMPREF9989_RS07105 or WP_002496218.1 or HMPREF9989_RS01270 or WP_002496796.1.
- 2-tetradec-7-enoyl-sn-glycerol 3-phosphate + Water → Glycerol 3-phosphate + 2 proton + tetradecenoate (n-C14:1) in the cytosol. Lysophospholipase L2 (2-acylglycerophosphotidate, n-C14:1) (EC 3.1.1.5), encoded by HMPREF9989_RS07105 or WP_002496796.1 or WP_002496218.1 or HMPREF9989_RS01270.
- 2-hexadecanoyl-sn-glycerol 3-phosphate + Water → Glycerol 3-phosphate + 2 proton + Hexadecanoate (n-C16:0) in the cytosol. Lysophospholipase L2 (2-acylglycerophosphotidate, n-C16:0) (EC 3.1.1.5), encoded by HMPREF9989_RS07105 or WP_002496218.1 or HMPREF9989_RS01270 or WP_002496796.1.
- 2-hexadec-9-enoyl-sn-glycerol 3-phosphate + Water → Glycerol 3-phosphate + 2 proton + Hexadecenoate (n-C16:1) in the cytosol. Lysophospholipase L2 (2-acylglycerophosphotidate, n-C16:1) (EC 3.1.1.5), encoded by HMPREF9989_RS07105 or WP_002496218.1 or HMPREF9989_RS01270 or WP_002496796.1.
- 2-octadecanoyl-sn-glycerol 3-phosphate + Water → Glycerol 3-phosphate + 2 proton + octadecanoate (n-C18:0) in the cytosol. Lysophospholipase L2 (2-acylglycerophosphotidate, n-C18:0) (EC 3.1.1.5), encoded by HMPREF9989_RS07105 or WP_002496796.1 or HMPREF9989_RS01270 or WP_002496218.1.
- 2-octadec-11-enoyl-sn-glycerol 3-phosphate + Water → Glycerol 3-phosphate + 2 proton + octadecenoate (n-C18:1) in the cytosol. Lysophospholipase L2 (2-acylglycerophosphotidate, n-C18:1) (EC 3.1.1.5), encoded by HMPREF9989_RS07105 or WP_002496796.1 or HMPREF9989_RS01270 or WP_002496218.1.
- 2-Acyl-sn-glycero-3-phosphoethanolamine (n-C12:0) + Water → laurate + sn-Glycero-3-phosphoethanolamine + proton in the cytosol. Lysophospholipase L2 (2-acylglycerophosphoethanolamine, n-C12:0) (EC 3.1.1.5), encoded by HMPREF9989_RS01270 or WP_002496218.1 or WP_002496796.1 or HMPREF9989_RS07105.
- 2-Acyl-sn-glycero-3-phosphoethanolamine (n-C14:0) + Water → sn-Glycero-3-phosphoethanolamine + proton + tetradecanoate (n-C14:0) in the cytosol. Lysophospholipase L2 (2-acylglycerophosphoethanolamine, n-C14:0) (EC 3.1.1.5), encoded by WP_002496796.1 or WP_002496218.1 or HMPREF9989_RS01270 or HMPREF9989_RS07105.
- 2-Acyl-sn-glycero-3-phosphoethanolamine (n-C14:1) + Water → sn-Glycero-3-phosphoethanolamine + proton + tetradecenoate (n-C14:1) in the cytosol. Lysophospholipase L2 (2-acylglycerophosphoethanolamine, n-C14:1) (EC 3.1.1.5), encoded by WP_002496218.1 or HMPREF9989_RS01270 or WP_002496796.1 or HMPREF9989_RS07105.
- 2-Acyl-sn-glycero-3-phosphoethanolamine (n-C16:0) + Water → sn-Glycero-3-phosphoethanolamine + proton + Hexadecanoate (n-C16:0) in the cytosol. Lysophospholipase L2 (2-acylglycerophosphoethanolamine, n-C16:0) (EC 3.1.1.5), encoded by HMPREF9989_RS07105 or WP_002496796.1 or HMPREF9989_RS01270 or WP_002496218.1.
- 2-Acyl-sn-glycero-3-phosphoethanolamine (n-C16:1) + Water → sn-Glycero-3-phosphoethanolamine + proton + Hexadecenoate (n-C16:1) in the cytosol. Lysophospholipase L2 (2-acylglycerophosphoethanolamine, n-C16:1) (EC 3.1.1.5), encoded by WP_002496796.1 or HMPREF9989_RS01270 or WP_002496218.1 or HMPREF9989_RS07105.
- 2-Acyl-sn-glycero-3-phosphoethanolamine (n-C18:0) + Water → sn-Glycero-3-phosphoethanolamine + proton + octadecanoate (n-C18:0) in the cytosol. Lysophospholipase L2 (2-acylglycerophosphoethanolamine, n-C18:0) (EC 3.1.1.5), encoded by HMPREF9989_RS01270 or WP_002496218.1 or WP_002496796.1 or HMPREF9989_RS07105.
- 2-Acyl-sn-glycero-3-phosphoethanolamine (n-C18:1) + Water → sn-Glycero-3-phosphoethanolamine + proton + octadecenoate (n-C18:1) in the cytosol. Lysophospholipase L2 (2-acylglycerophosphoethanolamine, n-C18:1) (EC 3.1.1.5), encoded by WP_002496796.1 or WP_002496218.1 or HMPREF9989_RS01270 or HMPREF9989_RS07105.
- 2-Acyl-sn-glycero-3-phosphoglycerol (n-C12:0) + Water → laurate + Glycerophosphoglycerol + proton in the cytosol. Lysophospholipase L2 (2-acylglycerophosphoglycerol, n-C12:0) (EC 3.1.1.5), encoded by HMPREF9989_RS07105 or WP_002496796.1 or HMPREF9989_RS01270 or WP_002496218.1.
- 2-Acyl-sn-glycero-3-phosphoglycerol (n-C14:0) + Water → Glycerophosphoglycerol + proton + tetradecanoate (n-C14:0) in the cytosol. Lysophospholipase L2 (2-acylglycerophosphoglycerol, n-C14:0) (EC 3.1.1.5), encoded by HMPREF9989_RS07105 or WP_002496218.1 or HMPREF9989_RS01270 or WP_002496796.1.
- 2-Acyl-sn-glycero-3-phosphoglycerol (n-C14:1) + Water → Glycerophosphoglycerol + proton + tetradecenoate (n-C14:1) in the cytosol. Lysophospholipase L2 (2-acylglycerophosphoglycerol, n-C14:1) (EC 3.1.1.5), encoded by HMPREF9989_RS07105 or WP_002496218.1 or HMPREF9989_RS01270 or WP_002496796.1.
- 2-Acyl-sn-glycero-3-phosphoglycerol (n-C16:0) + Water → Glycerophosphoglycerol + proton + Hexadecanoate (n-C16:0) in the cytosol. Lysophospholipase L2 (2-acylglycerophosphoglycerol, n-C16:0) (EC 3.1.1.5), encoded by HMPREF9989_RS07105 or WP_002496218.1 or HMPREF9989_RS01270 or WP_002496796.1.
- 2-Acyl-sn-glycero-3-phosphoglycerol (n-C16:1) + Water → Glycerophosphoglycerol + proton + Hexadecenoate (n-C16:1) in the cytosol. Lysophospholipase L2 (2-acylglycerophosphoglycerol, n-C16:1) (EC 3.1.1.5), encoded by HMPREF9989_RS07105 or HMPREF9989_RS01270 or WP_002496218.1 or WP_002496796.1.
- 2-Acyl-sn-glycero-3-phosphoglycerol (n-C18:0) + Water → Glycerophosphoglycerol + proton + octadecanoate (n-C18:0) in the cytosol. Lysophospholipase L2 (2-acylglycerophosphoglycerol, n-C18:0) (EC 3.1.1.5), encoded by HMPREF9989_RS07105 or WP_002496796.1 or WP_002496218.1 or HMPREF9989_RS01270.
- 2-Acyl-sn-glycero-3-phosphoglycerol (n-C18:1) + Water → Glycerophosphoglycerol + proton + octadecenoate (n-C18:1) in the cytosol. Lysophospholipase L2 (2-acylglycerophosphoglycerol, n-C18:1) (EC 3.1.1.5), encoded by HMPREF9989_RS07105 or WP_002496796.1 or HMPREF9989_RS01270 or WP_002496218.1.

Subsystem: Glycerophospholipid metabolism